Metabolic pathways - Arachidicoccus terrestris (part 1 of 6)
KEGG pathway atee01100
Organism: Arachidicoccus terrestris (Prokaryotes > Bacteria > Bacteroidota > Arachidicoccus)
Genes are placed on KEGG's reference pathway by orthology. The organism may not use every step.
Class: Pathway map

Fatty acid biosynthesis, elongation (module M00083, complete in this genome):
(1) Acetyl-[acyl-carrier protein] + Malonyl-[acyl-carrier protein] <=> Acetoacetyl-[acp]. Acetyl-[acyl-carrier protein] + Malonyl-[acyl-carrier protein] <=> Acetoacetyl-[acp] + CO2 + Acyl-carrier protein (R04355, EC 2.3.1.179). Catalysed by 3-oxoacyl-[acyl-carrier-protein] synthase II: fabF (K9M52_08940), fabF (K9M52_17705).
(2) Acetoacetyl-[acp] <=> (3R)-3-Hydroxybutanoyl-[acyl-carrier protein]. (3R)-3-Hydroxybutanoyl-[acyl-carrier protein] + NADP+ <=> Acetoacetyl-[acp] + NADPH + H+ (R04533, EC 1.1.1.100). Catalysed by 3-oxoacyl-[acyl-carrier protein] reductase: fabG (K9M52_07140), K9M52_17075, K9M52_17975.
(3) (3R)-3-Hydroxybutanoyl-[acyl-carrier protein] <=> But-2-enoyl-[acyl-carrier protein]. (3R)-3-Hydroxybutanoyl-[acyl-carrier protein] <=> But-2-enoyl-[acyl-carrier protein] + H2O (R04428, EC 4.2.1.59). Catalysed by UDP-3-O-[3-hydroxymyristoyl] N-acetylglucosamine deacetylase / 3-hydroxyacyl-[acyl-carrier-protein] dehydratase: K9M52_12535.
(4) But-2-enoyl-[acyl-carrier protein] <=> Butyryl-[acp]. Butyryl-[acp] + NAD+ <=> But-2-enoyl-[acyl-carrier protein] + NADH + H+ (R04429, EC 1.3.1.9). Catalysed by enoyl-[acyl-carrier protein] reductase I: K9M52_10580. Alternatively: Butyryl-[acp] + NADP+ <=> But-2-enoyl-[acyl-carrier protein] + NADPH + H+ (R04430, EC 1.3.1.10). Catalysed by enoyl-[acyl-carrier protein] reductase I: K9M52_10580.
(5) Butyryl-[acp] + Malonyl-[acyl-carrier protein] <=> 3-Oxohexanoyl-[acp]. Butyryl-[acp] + Malonyl-[acyl-carrier protein] <=> 3-Oxohexanoyl-[acp] + CO2 + Acyl-carrier protein (R04952, EC 2.3.1.179). Catalysed by 3-oxoacyl-[acyl-carrier-protein] synthase II: fabF.
(6) 3-Oxohexanoyl-[acp] <=> (3R)-3-Hydroxyhexanoyl-[acyl-carrier protein]. (3R)-3-Hydroxyhexanoyl-[acyl-carrier protein] + NADP+ <=> 3-Oxohexanoyl-[acp] + NADPH + H+ (R04953, EC 1.1.1.100). Catalysed by 3-oxoacyl-[acyl-carrier protein] reductase: fabG, K9M52_17075, K9M52_17975.
(7) (3R)-3-Hydroxyhexanoyl-[acyl-carrier protein] <=> trans-Hex-2-enoyl-[acp]. (3R)-3-Hydroxyhexanoyl-[acyl-carrier protein] <=> trans-Hex-2-enoyl-[acp] + H2O (R04954, EC 4.2.1.59). Catalysed by UDP-3-O-[3-hydroxymyristoyl] N-acetylglucosamine deacetylase / 3-hydroxyacyl-[acyl-carrier-protein] dehydratase: K9M52_12535.
(8) trans-Hex-2-enoyl-[acp] <=> Hexanoyl-[acp]. Hexanoyl-[acp] + NAD+ <=> trans-Hex-2-enoyl-[acp] + NADH + H+ (R04955, EC 1.3.1.9). Catalysed by enoyl-[acyl-carrier protein] reductase I: K9M52_10580. Alternatively: Hexanoyl-[acp] + NADP+ <=> trans-Hex-2-enoyl-[acp] + NADPH + H+ (R04956, EC 1.3.1.10). Catalysed by enoyl-[acyl-carrier protein] reductase I: K9M52_10580.
(9) Hexanoyl-[acp] + Malonyl-[acyl-carrier protein] <=> 3-Oxooctanoyl-[acp]. Hexanoyl-[acp] + Malonyl-[acyl-carrier protein] <=> 3-Oxooctanoyl-[acp] + CO2 + Acyl-carrier protein (R04957, EC 2.3.1.179). Catalysed by 3-oxoacyl-[acyl-carrier-protein] synthase II: fabF.
(10) 3-Oxooctanoyl-[acp] <=> (3R)-3-Hydroxyoctanoyl-[acyl-carrier protein]. (3R)-3-Hydroxyoctanoyl-[acyl-carrier protein] + NADP+ <=> 3-Oxooctanoyl-[acp] + NADPH + H+ (R04536, EC 1.1.1.100). Catalysed by 3-oxoacyl-[acyl-carrier protein] reductase: fabG, K9M52_17075, K9M52_17975.
(11) (3R)-3-Hydroxyoctanoyl-[acyl-carrier protein] <=> trans-Oct-2-enoyl-[acp]. (3R)-3-Hydroxyoctanoyl-[acyl-carrier protein] <=> trans-Oct-2-enoyl-[acp] + H2O (R04537, EC 4.2.1.59). Catalysed by UDP-3-O-[3-hydroxymyristoyl] N-acetylglucosamine deacetylase / 3-hydroxyacyl-[acyl-carrier-protein] dehydratase: K9M52_12535.
(12) trans-Oct-2-enoyl-[acp] <=> Octanoyl-[acp]. Octanoyl-[acp] + NAD+ <=> trans-Oct-2-enoyl-[acp] + NADH + H+ (R04958, EC 1.3.1.9). Catalysed by enoyl-[acyl-carrier protein] reductase I: K9M52_10580. Alternatively: Octanoyl-[acp] + NADP+ <=> trans-Oct-2-enoyl-[acp] + NADPH + H+ (R04959, EC 1.3.1.10). Catalysed by enoyl-[acyl-carrier protein] reductase I: K9M52_10580.
(13) Octanoyl-[acp] + Malonyl-[acyl-carrier protein] <=> 3-Oxodecanoyl-[acp]. Octanoyl-[acp] + Malonyl-[acyl-carrier protein] <=> 3-Oxodecanoyl-[acp] + CO2 + Acyl-carrier protein (R04960, EC 2.3.1.179). Catalysed by 3-oxoacyl-[acyl-carrier-protein] synthase II: fabF.
(14) 3-Oxodecanoyl-[acp] <=> (3R)-3-Hydroxydecanoyl-[acyl-carrier protein]. (3R)-3-Hydroxydecanoyl-[acyl-carrier protein] + NADP+ <=> 3-Oxodecanoyl-[acp] + NADPH (R04534, EC 1.1.1.100). Catalysed by 3-oxoacyl-[acyl-carrier protein] reductase: fabG, K9M52_17075, K9M52_17975.
(15) (3R)-3-Hydroxydecanoyl-[acyl-carrier protein] <=> trans-Dec-2-enoyl-[acp]. (3R)-3-Hydroxydecanoyl-[acyl-carrier protein] <=> trans-Dec-2-enoyl-[acp] + H2O (R04535, EC 4.2.1.59). Catalysed by UDP-3-O-[3-hydroxymyristoyl] N-acetylglucosamine deacetylase / 3-hydroxyacyl-[acyl-carrier-protein] dehydratase: K9M52_12535.
(16) trans-Dec-2-enoyl-[acp] <=> Decanoyl-[acp]. Decanoyl-[acp] + NAD+ <=> trans-Dec-2-enoyl-[acp] + NADH + H+ (R04961, EC 1.3.1.9). Catalysed by enoyl-[acyl-carrier protein] reductase I: K9M52_10580. Alternatively: Decanoyl-[acp] + NADP+ <=> trans-Dec-2-enoyl-[acp] + NADPH + H+ (R04962, EC 1.3.1.10). Catalysed by enoyl-[acyl-carrier protein] reductase I: K9M52_10580.
(17) Decanoyl-[acp] + Malonyl-[acyl-carrier protein] <=> 3-Oxododecanoyl-[acp]. Decanoyl-[acp] + Malonyl-[acyl-carrier protein] <=> 3-Oxododecanoyl-[acp] + CO2 + Acyl-carrier protein (R04963, EC 2.3.1.179). Catalysed by 3-oxoacyl-[acyl-carrier-protein] synthase II: fabF.
(18) 3-Oxododecanoyl-[acp] <=> (3R)-3-Hydroxydodecanoyl-[acyl-carrier protein]. (3R)-3-Hydroxydodecanoyl-[acyl-carrier protein] + NADP+ <=> 3-Oxododecanoyl-[acp] + NADPH + H+ (R04964, EC 1.1.1.100). Catalysed by 3-oxoacyl-[acyl-carrier protein] reductase: fabG, K9M52_17075, K9M52_17975.
(19) (3R)-3-Hydroxydodecanoyl-[acyl-carrier protein] <=> trans-Dodec-2-enoyl-[acp]. (3R)-3-Hydroxydodecanoyl-[acyl-carrier protein] <=> trans-Dodec-2-enoyl-[acp] + H2O (R04965, EC 4.2.1.59). Catalysed by UDP-3-O-[3-hydroxymyristoyl] N-acetylglucosamine deacetylase / 3-hydroxyacyl-[acyl-carrier-protein] dehydratase: K9M52_12535.
(20) trans-Dodec-2-enoyl-[acp] <=> Dodecanoyl-[acyl-carrier protein]. Dodecanoyl-[acyl-carrier protein] + NAD+ <=> trans-Dodec-2-enoyl-[acp] + NADH + H+ (R04724, EC 1.3.1.9). Catalysed by enoyl-[acyl-carrier protein] reductase I: K9M52_10580. Alternatively: Dodecanoyl-[acyl-carrier protein] + NADP+ <=> trans-Dodec-2-enoyl-[acp] + NADPH + H+ (R04725, EC 1.3.1.10). Catalysed by enoyl-[acyl-carrier protein] reductase I: K9M52_10580.
(21) Dodecanoyl-[acyl-carrier protein] + Malonyl-[acyl-carrier protein] <=> 3-Oxotetradecanoyl-[acp]. Dodecanoyl-[acyl-carrier protein] + Malonyl-[acyl-carrier protein] <=> 3-Oxotetradecanoyl-[acp] + CO2 + Acyl-carrier protein (R04726, EC 2.3.1.179). Catalysed by 3-oxoacyl-[acyl-carrier-protein] synthase II: fabF.
(22) 3-Oxotetradecanoyl-[acp] <=> (3R)-3-Hydroxytetradecanoyl-[acyl-carrier protein]. (3R)-3-Hydroxytetradecanoyl-[acyl-carrier protein] + NADP+ <=> 3-Oxotetradecanoyl-[acp] + NADPH + H+ (R04566, EC 1.1.1.100). Catalysed by 3-oxoacyl-[acyl-carrier protein] reductase: fabG, K9M52_17075, K9M52_17975.
(23) (3R)-3-Hydroxytetradecanoyl-[acyl-carrier protein] <=> trans-Tetradec-2-enoyl-[acp]. (3R)-3-Hydroxytetradecanoyl-[acyl-carrier protein] <=> trans-Tetradec-2-enoyl-[acp] + H2O (R04568, EC 4.2.1.59). Catalysed by UDP-3-O-[3-hydroxymyristoyl] N-acetylglucosamine deacetylase / 3-hydroxyacyl-[acyl-carrier-protein] dehydratase: K9M52_12535.
(24) trans-Tetradec-2-enoyl-[acp] <=> Tetradecanoyl-[acp]. Tetradecanoyl-[acp] + NAD+ <=> trans-Tetradec-2-enoyl-[acp] + NADH + H+ (R04966, EC 1.3.1.9). Catalysed by enoyl-[acyl-carrier protein] reductase I: K9M52_10580. Alternatively: Tetradecanoyl-[acp] + NADP+ <=> trans-Tetradec-2-enoyl-[acp] + NADPH + H+ (R04967, EC 1.3.1.10). Catalysed by enoyl-[acyl-carrier protein] reductase I: K9M52_10580.
(25) Tetradecanoyl-[acp] + Malonyl-[acyl-carrier protein] <=> 3-Oxohexadecanoyl-[acp]. Tetradecanoyl-[acp] + Malonyl-[acyl-carrier protein] <=> 3-Oxohexadecanoyl-[acp] + CO2 + Acyl-carrier protein (R04968, EC 2.3.1.179). Catalysed by 3-oxoacyl-[acyl-carrier-protein] synthase II: fabF.
(26) 3-Oxohexadecanoyl-[acp] <=> (3R)-3-Hydroxypalmitoyl-[acyl-carrier protein]. (3R)-3-Hydroxypalmitoyl-[acyl-carrier protein] + NADP+ <=> 3-Oxohexadecanoyl-[acp] + NADPH + H+ (R04543, EC 1.1.1.100). Catalysed by 3-oxoacyl-[acyl-carrier protein] reductase: fabG, K9M52_17075, K9M52_17975.
(27) (3R)-3-Hydroxypalmitoyl-[acyl-carrier protein] <=> trans-Hexadec-2-enoyl-[acp]. (3R)-3-Hydroxypalmitoyl-[acyl-carrier protein] <=> trans-Hexadec-2-enoyl-[acp] + H2O (R04544, EC 4.2.1.59). Catalysed by UDP-3-O-[3-hydroxymyristoyl] N-acetylglucosamine deacetylase / 3-hydroxyacyl-[acyl-carrier-protein] dehydratase: K9M52_12535.
(28) trans-Hexadec-2-enoyl-[acp] <=> Hexadecanoyl-[acp]. Hexadecanoyl-[acp] + NAD+ <=> trans-Hexadec-2-enoyl-[acp] + NADH + H+ (R04969, EC 1.3.1.9). Catalysed by enoyl-[acyl-carrier protein] reductase I: K9M52_10580. Alternatively: Hexadecanoyl-[acp] + NADP+ <=> trans-Hexadec-2-enoyl-[acp] + NADPH + H+ (R04970, EC 1.3.1.10). Catalysed by enoyl-[acyl-carrier protein] reductase I: K9M52_10580.

Pentose phosphate pathway (Pentose phosphate cycle) (module M00004, complete in this genome):
(1) beta-D-Glucose 6-phosphate <=> D-Glucono-1,5-lactone 6-phosphate. beta-D-Glucose 6-phosphate + NADP+ <=> D-Glucono-1,5-lactone 6-phosphate + NADPH + H+ (R02736, EC 1.1.1.363, 1.1.1.49). Catalysed by glucose-6-phosphate 1-dehydrogenase: zwf (K9M52_17410). Alternatively: beta-D-Glucose 6-phosphate + NAD+ <=> D-Glucono-1,5-lactone 6-phosphate + NADH + H+ (R10907, EC 1.1.1.363). Catalysed by glucose-6-phosphate 1-dehydrogenase: zwf.
(2) D-Glucono-1,5-lactone 6-phosphate <=> 6-Phospho-D-gluconate. D-Glucono-1,5-lactone 6-phosphate + H2O <=> 6-Phospho-D-gluconate (R02035, EC 3.1.1.31). Catalysed by 6-phosphogluconolactonase: pgl (K9M52_17415); 6-phosphogluconolactonase: K9M52_12165.
(3) 6-Phospho-D-gluconate <=> D-Ribulose 5-phosphate. 6-Phospho-D-gluconate + NADP+ <=> D-Ribulose 5-phosphate + CO2 + NADPH + H+ (R01528, EC 1.1.1.44). Catalysed by 6-phosphogluconate dehydrogenase: gndA (K9M52_17405). Alternatively: 6-Phospho-D-gluconate + NAD+ <=> D-Ribulose 5-phosphate + CO2 + NADH + H+ (R10221, EC 1.1.1.343). Catalysed by 6-phosphogluconate dehydrogenase: gndA.
(4) D-Ribulose 5-phosphate <=> D-Xylulose 5-phosphate (R01529, EC 5.1.3.1). Catalysed by ribulose-phosphate 3-epimerase: rpe (K9M52_03350).
(5) From the product of step 3: D-Ribulose 5-phosphate <=> D-Ribose 5-phosphate. D-Ribose 5-phosphate <=> D-Ribulose 5-phosphate (R01056, EC 5.3.1.6). Catalysed by ribose 5-phosphate isomerase A: rpiA (K9M52_09735).
(6) D-Ribose 5-phosphate + D-Xylulose 5-phosphate <=> Sedoheptulose 7-phosphate + D-Glyceraldehyde 3-phosphate. Sedoheptulose 7-phosphate + D-Glyceraldehyde 3-phosphate <=> D-Ribose 5-phosphate + D-Xylulose 5-phosphate (R01641, EC 2.2.1.1). Catalysed by transketolase: tkt (K9M52_02460), K9M52_10335, K9M52_11045, K9M52_11050, K9M52_13535.
(7) Sedoheptulose 7-phosphate + D-Glyceraldehyde 3-phosphate <=> D-Erythrose 4-phosphate + D-Fructose 6-phosphate (R08575, EC 2.2.1.2). Catalysed by transaldolase: fsa (K9M52_03585).
(8) D-Erythrose 4-phosphate + D-Xylulose 5-phosphate <=> D-Fructose 6-phosphate + D-Glyceraldehyde 3-phosphate. D-Fructose 6-phosphate + D-Glyceraldehyde 3-phosphate <=> D-Erythrose 4-phosphate + D-Xylulose 5-phosphate (R01067, EC 2.2.1.1). Catalysed by transketolase: tkt, K9M52_10335, K9M52_11045, K9M52_11050, K9M52_13535.
(9) D-Fructose 6-phosphate <=> alpha-D-Glucose 6-phosphate. alpha-D-Glucose 6-phosphate <=> D-Fructose 6-phosphate (R13199, EC 5.3.1.9). Catalysed by glucose-6-phosphate isomerase: pgi (K9M52_14835).
(10) alpha-D-Glucose 6-phosphate <=> beta-D-Glucose 6-phosphate (R02739, EC 5.3.1.9). Catalysed by glucose-6-phosphate isomerase: pgi.

Citrate cycle (TCA cycle, Krebs cycle) (module M00009, complete in this genome):
(1) Acetyl-CoA + Oxaloacetate <=> Citrate. Citrate + CoA <=> Acetyl-CoA + H2O + Oxaloacetate (R00351, EC 2.3.3.1, 2.3.3.5). Catalysed by citrate synthase: K9M52_09620; 2-methylcitrate synthase: prpC (K9M52_06445).
(2) Citrate <=> Isocitrate. Citrate <=> cis-Aconitate + H2O (R01325, EC 4.2.1.3). Catalysed by aconitate hydratase A / 2-methylisocitrate dehydratase: K9M52_03605. Then: Isocitrate <=> cis-Aconitate + H2O (R01900, EC 4.2.1.3). Catalysed by aconitate hydratase A / 2-methylisocitrate dehydratase: K9M52_03605. Alternatively: Citrate <=> Isocitrate (R01324, EC 4.2.1.3). Catalysed by aconitate hydratase A / 2-methylisocitrate dehydratase: K9M52_03605.
(3) Isocitrate <=> 2-Oxoglutarate. Isocitrate + NADP+ <=> Oxalosuccinate + NADPH + H+ (R01899, EC 1.1.1.42). Catalysed by isocitrate dehydrogenase: K9M52_02645, K9M52_14025. Then: Oxalosuccinate <=> 2-Oxoglutarate + CO2 (R00268, EC 1.1.1.42). Catalysed by isocitrate dehydrogenase: K9M52_02645, K9M52_14025. Alternatively: Isocitrate + NADP+ <=> 2-Oxoglutarate + CO2 + NADPH + H+ (R00267, EC 1.1.1.42). Catalysed by isocitrate dehydrogenase: K9M52_02645, K9M52_14025.
(4) 2-Oxoglutarate + Enzyme N6-(lipoyl)lysine => [Dihydrolipoyllysine-residue succinyltransferase] S-succinyldihydrolipoyllysine. 2-Oxoglutarate + Thiamin diphosphate <=> 3-Carboxy-1-hydroxypropyl-ThPP + CO2 (R00621, EC 1.2.4.2). Catalysed by 2-oxoglutarate dehydrogenase E1 component: K9M52_12795. Then: 3-Carboxy-1-hydroxypropyl-ThPP + Enzyme N6-(lipoyl)lysine <=> [Dihydrolipoyllysine-residue succinyltransferase] S-succinyldihydrolipoyllysine + Thiamin diphosphate (R03316, EC 1.2.4.2). Catalysed by 2-oxoglutarate dehydrogenase E1 component: K9M52_12795. Alternatively: 2-Oxoglutarate + Enzyme N6-(lipoyl)lysine <=> [Dihydrolipoyllysine-residue succinyltransferase] S-succinyldihydrolipoyllysine + CO2 (R01700, EC 1.2.4.2). Catalysed by 2-oxoglutarate dehydrogenase E1 component: K9M52_12795.
(5) [Dihydrolipoyllysine-residue succinyltransferase] S-succinyldihydrolipoyllysine => Succinyl-CoA + Enzyme N6-(dihydrolipoyl)lysine. Succinyl-CoA + Enzyme N6-(dihydrolipoyl)lysine <=> CoA + [Dihydrolipoyllysine-residue succinyltransferase] S-succinyldihydrolipoyllysine (R02570, EC 2.3.1.61). Catalysed by 2-oxoglutarate dehydrogenase E2 component (dihydrolipoamide succinyltransferase): odhB (K9M52_12790), K9M52_13350.
(6) Enzyme N6-(dihydrolipoyl)lysine <=> Enzyme N6-(lipoyl)lysine. Enzyme N6-(dihydrolipoyl)lysine + NAD+ <=> Enzyme N6-(lipoyl)lysine + NADH + H+ (R07618, EC 1.8.1.4). Catalysed by dihydrolipoyl dehydrogenase: lpdA (K9M52_02240).
(7) Succinyl-CoA <=> Succinate. ATP + Succinate + CoA <=> ADP + Orthophosphate + Succinyl-CoA (R00405, EC 6.2.1.5). Catalysed by succinyl-CoA synthetase alpha subunit: sucD (K9M52_02630); succinyl-CoA synthetase beta subunit: sucC (K9M52_14015).
(8) Succinate <=> Fumarate. Quinone + Succinate <=> Hydroquinone + Fumarate (R02164, EC 1.3.5.1). Catalysed by succinate dehydrogenase flavoprotein subunit: K9M52_17425; succinate dehydrogenase iron-sulfur subunit: K9M52_17430; succinate dehydrogenase cytochrome b subunit: K9M52_17420.
(9) Fumarate <=> (S)-Malate. (S)-Malate <=> Fumarate + H2O (R01082, EC 4.2.1.2). Catalysed by fumarate hydratase, class II: fumC (K9M52_13065).
(10) (S)-Malate <=> Oxaloacetate. (S)-Malate + Quinone <=> Oxaloacetate + Hydroquinone (R00361, EC 1.1.5.4). Catalysed by malate dehydrogenase (quinone): K9M52_10180.

Valine/isoleucine biosynthesis, pyruvate => valine / 2-oxobutanoate => isoleucine (module M00019, complete in this genome):
(1) Pyruvate <=> (S)-2-Acetolactate. (S)-2-Acetolactate + CO2 <=> 2 Pyruvate (R00226, EC 2.2.1.6). Catalysed by acetolactate synthase I/II/III large subunit: ilvB (K9M52_16335); acetolactate synthase I/III small subunit: ilvN (K9M52_16340).
(2) (S)-2-Acetolactate <=> 3-Hydroxy-3-methyl-2-oxobutanoic acid (R05071, EC 1.1.1.86). Catalysed by ketol-acid reductoisomerase: ilvC (K9M52_16350).
(3) 3-Hydroxy-3-methyl-2-oxobutanoic acid => (R)-2,3-Dihydroxy-3-methylbutanoate. (R)-2,3-Dihydroxy-3-methylbutanoate + NADP+ <=> 3-Hydroxy-3-methyl-2-oxobutanoic acid + NADPH + H+ (R04440, EC 1.1.1.86). Catalysed by ketol-acid reductoisomerase: ilvC.
Alternative to steps 2-3: (S)-2-Acetolactate => (R)-2,3-Dihydroxy-3-methylbutanoate. (R)-2,3-Dihydroxy-3-methylbutanoate + NADP+ <=> (S)-2-Acetolactate + NADPH + H+ (R04439, EC 1.1.1.86). Catalysed by ketol-acid reductoisomerase: ilvC.
(4) (R)-2,3-Dihydroxy-3-methylbutanoate <=> 3-Methyl-2-oxobutanoic acid. (R)-2,3-Dihydroxy-3-methylbutanoate <=> 3-Methyl-2-oxobutanoic acid + H2O (R04441, EC 4.2.1.9). Catalysed by dihydroxy-acid dehydratase: ilvD (K9M52_16330).
(5) 3-Methyl-2-oxobutanoic acid <=> L-Valine. L-Valine + 2-Oxoglutarate <=> 3-Methyl-2-oxobutanoic acid + L-Glutamate (R01214, EC 2.6.1.42). Catalysed by branched-chain amino acid aminotransferase: K9M52_15035.
(6) New starting compound: 2-Oxobutanoate <=> (S)-2-Aceto-2-hydroxybutanoate. Pyruvate + 2-Oxobutanoate <=> (S)-2-Aceto-2-hydroxybutanoate + CO2 (R08648, EC 2.2.1.6). Catalysed by acetolactate synthase I/II/III large subunit: ilvB; acetolactate synthase I/III small subunit: ilvN.
(7) (S)-2-Aceto-2-hydroxybutanoate <=> (R)-3-Hydroxy-3-methyl-2-oxopentanoate (R05069, EC 1.1.1.86). Catalysed by ketol-acid reductoisomerase: ilvC.
(8) (R)-3-Hydroxy-3-methyl-2-oxopentanoate => (R)-2,3-Dihydroxy-3-methylpentanoate. (R)-2,3-Dihydroxy-3-methylpentanoate + NADP+ <=> (R)-3-Hydroxy-3-methyl-2-oxopentanoate + NADPH + H+ (R05068, EC 1.1.1.86). Catalysed by ketol-acid reductoisomerase: ilvC.
(9) (R)-2,3-Dihydroxy-3-methylpentanoate <=> (S)-3-Methyl-2-oxopentanoic acid. (R)-2,3-Dihydroxy-3-methylpentanoate <=> (S)-3-Methyl-2-oxopentanoic acid + H2O (R05070, EC 4.2.1.9). Catalysed by dihydroxy-acid dehydratase: ilvD.
(10) (S)-3-Methyl-2-oxopentanoic acid <=> L-Isoleucine. L-Isoleucine + 2-Oxoglutarate <=> (S)-3-Methyl-2-oxopentanoic acid + L-Glutamate (R02199, EC 2.6.1.42). Catalysed by branched-chain amino acid aminotransferase: K9M52_15035.

De novo purine biosynthesis, PRPP + glutamine => IMP (module M00048, complete in this genome):
(1) 5-Phospho-alpha-D-ribose 1-diphosphate + L-Glutamine <=> 5-Phosphoribosylamine. 5-Phosphoribosylamine + Diphosphate + L-Glutamate <=> L-Glutamine + 5-Phospho-alpha-D-ribose 1-diphosphate + H2O (R01072, EC 2.4.2.14). Catalysed by amidophosphoribosyltransferase: K9M52_09645.
(2) 5-Phosphoribosylamine <=> 5'-Phosphoribosylglycinamide. ATP + 5-Phosphoribosylamine + Glycine <=> ADP + Orthophosphate + 5'-Phosphoribosylglycinamide (R04144, EC 6.3.4.13). Catalysed by phosphoribosylamine---glycine ligase: purD (K9M52_09295).
(3) 5'-Phosphoribosylglycinamide <=> 5'-Phosphoribosyl-N-formylglycinamide. 10-Formyltetrahydrofolate + 5'-Phosphoribosylglycinamide <=> Tetrahydrofolate + 5'-Phosphoribosyl-N-formylglycinamide (R04325, EC 2.1.2.2). Catalysed by phosphoribosylglycinamide formyltransferase 1: K9M52_10385.
(4) 5'-Phosphoribosyl-N-formylglycinamide <=> 2-(Formamido)-N1-(5'-phosphoribosyl)acetamidine. ATP + 5'-Phosphoribosyl-N-formylglycinamide + L-Glutamine + H2O <=> ADP + Orthophosphate + 2-(Formamido)-N1-(5'-phosphoribosyl)acetamidine + L-Glutamate (R04463, EC 6.3.5.3). Catalysed by phosphoribosylformylglycinamidine synthase subunit PurS: purS (K9M52_07170); phosphoribosylformylglycinamidine synthase subunit PurQ / glutaminase: purQ (K9M52_05620); phosphoribosylformylglycinamidine synthase subunit PurL: purL (K9M52_07555).
(5) 2-(Formamido)-N1-(5'-phosphoribosyl)acetamidine <=> Aminoimidazole ribotide. ATP + 2-(Formamido)-N1-(5'-phosphoribosyl)acetamidine <=> ADP + Orthophosphate + Aminoimidazole ribotide (R04208, EC 6.3.3.1). Catalysed by phosphoribosylformylglycinamidine cyclo-ligase: K9M52_13575.
(6) Aminoimidazole ribotide <=> 5-Carboxyamino-1-(5-phospho-D-ribosyl)imidazole. ATP + Aminoimidazole ribotide + HCO3- <=> ADP + Orthophosphate + 5-Carboxyamino-1-(5-phospho-D-ribosyl)imidazole (R07404, EC 6.3.4.18). Catalysed by 5-(carboxyamino)imidazole ribonucleotide synthase: K9M52_07510.
(7) 5-Carboxyamino-1-(5-phospho-D-ribosyl)imidazole <=> 1-(5-Phospho-D-ribosyl)-5-amino-4-imidazolecarboxylate (R07405, EC 5.4.99.18). Catalysed by 5-(carboxyamino)imidazole ribonucleotide mutase: purE (K9M52_14195).
(8) 1-(5-Phospho-D-ribosyl)-5-amino-4-imidazolecarboxylate <=> 1-(5'-Phosphoribosyl)-5-amino-4-(N-succinocarboxamide)-imidazole. ATP + 1-(5-Phospho-D-ribosyl)-5-amino-4-imidazolecarboxylate + L-Aspartate <=> ADP + Orthophosphate + 1-(5'-Phosphoribosyl)-5-amino-4-(N-succinocarboxamide)-imidazole (R04591, EC 6.3.2.6). Catalysed by phosphoribosylaminoimidazole-succinocarboxamide synthase: K9M52_11185.
(9) 1-(5'-Phosphoribosyl)-5-amino-4-(N-succinocarboxamide)-imidazole <=> 1-(5'-Phosphoribosyl)-5-amino-4-imidazolecarboxamide. 1-(5'-Phosphoribosyl)-5-amino-4-(N-succinocarboxamide)-imidazole <=> Fumarate + 1-(5'-Phosphoribosyl)-5-amino-4-imidazolecarboxamide (R04559, EC 4.3.2.2). Catalysed by adenylosuccinate lyase: purB (K9M52_02755).
(10) 1-(5'-Phosphoribosyl)-5-amino-4-imidazolecarboxamide <=> 1-(5'-Phosphoribosyl)-5-formamido-4-imidazolecarboxamide. 10-Formyltetrahydrofolate + 1-(5'-Phosphoribosyl)-5-amino-4-imidazolecarboxamide <=> Tetrahydrofolate + 1-(5'-Phosphoribosyl)-5-formamido-4-imidazolecarboxamide (R04560, EC 2.1.2.3). Catalysed by phosphoribosylaminoimidazolecarboxamide formyltransferase / IMP cyclohydrolase: purH (K9M52_01010).
(11) 1-(5'-Phosphoribosyl)-5-formamido-4-imidazolecarboxamide <=> IMP. IMP + H2O <=> 1-(5'-Phosphoribosyl)-5-formamido-4-imidazolecarboxamide (R01127, EC 3.5.4.10). Catalysed by phosphoribosylaminoimidazolecarboxamide formyltransferase / IMP cyclohydrolase: purH.

Histidine biosynthesis, PRPP => histidine (module M00026, complete in this genome):
(1) 5-Phospho-alpha-D-ribose 1-diphosphate <=> 1-(5-Phospho-D-ribosyl)-ATP. 1-(5-Phospho-D-ribosyl)-ATP + Diphosphate <=> ATP + 5-Phospho-alpha-D-ribose 1-diphosphate (R01071, EC 2.4.2.17). Catalysed by ATP phosphoribosyltransferase: hisG (K9M52_15955).
(2) 1-(5-Phospho-D-ribosyl)-ATP <=> Phosphoribosyl-AMP. 1-(5-Phospho-D-ribosyl)-ATP + H2O <=> Phosphoribosyl-AMP + Diphosphate (R04035, EC 3.6.1.31). Catalysed by phosphoribosyl-AMP cyclohydrolase / phosphoribosyl-ATP pyrophosphohydrolase: hisIE (K9M52_14720).
(3) Phosphoribosyl-AMP <=> 5-(5-Phospho-D-ribosylaminoformimino)-1-(5-phosphoribosyl)-imidazole-4-carboxamide. Phosphoribosyl-AMP + H2O <=> 5-(5-Phospho-D-ribosylaminoformimino)-1-(5-phosphoribosyl)-imidazole-4-carboxamide (R04037, EC 3.5.4.19). Catalysed by phosphoribosyl-AMP cyclohydrolase / phosphoribosyl-ATP pyrophosphohydrolase: hisIE.
(4) 5-(5-Phospho-D-ribosylaminoformimino)-1-(5-phosphoribosyl)-imidazole-4-carboxamide <=> N-(5'-Phospho-D-1'-ribulosylformimino)-5-amino-1-(5''-phospho-D-ribosyl)-4-imidazolecarboxamide (R04640, EC 5.3.1.16). Catalysed by phosphoribosylformimino-5-aminoimidazole carboxamide ribotide isomerase: hisA (K9M52_14020).
(5) N-(5'-Phospho-D-1'-ribulosylformimino)-5-amino-1-(5''-phospho-D-ribosyl)-4-imidazolecarboxamide <=> D-erythro-1-(Imidazol-4-yl)glycerol 3-phosphate. N-(5'-Phospho-D-1'-ribulosylformimino)-5-amino-1-(5''-phospho-D-ribosyl)-4-imidazolecarboxamide + L-Glutamine <=> D-erythro-1-(Imidazol-4-yl)glycerol 3-phosphate + 1-(5'-Phosphoribosyl)-5-amino-4-imidazolecarboxamide + L-Glutamate (R04558, EC 4.3.2.10). Catalysed by imidazole glycerol-phosphate synthase subunit HisF: hisF (K9M52_14715); imidazole glycerol-phosphate synthase subunit HisH: hisH (K9M52_15495).
(6) D-erythro-1-(Imidazol-4-yl)glycerol 3-phosphate <=> 3-(Imidazol-4-yl)-2-oxopropyl phosphate. D-erythro-1-(Imidazol-4-yl)glycerol 3-phosphate <=> 3-(Imidazol-4-yl)-2-oxopropyl phosphate + H2O (R03457, EC 4.2.1.19). Catalysed by imidazoleglycerol-phosphate dehydratase / histidinol-phosphatase: hisB (K9M52_15940).
(7) 3-(Imidazol-4-yl)-2-oxopropyl phosphate <=> L-Histidinol phosphate. L-Histidinol phosphate + 2-Oxoglutarate <=> 3-(Imidazol-4-yl)-2-oxopropyl phosphate + L-Glutamate (R03243, EC 2.6.1.9). Catalysed by histidinol-phosphate aminotransferase: hisC (K9M52_15945).
(8) L-Histidinol phosphate <=> L-Histidinol. L-Histidinol phosphate + H2O <=> L-Histidinol + Orthophosphate (R03013, EC 3.1.3.15). Catalysed by imidazoleglycerol-phosphate dehydratase / histidinol-phosphatase: hisB.
(9) L-Histidinol <=> L-Histidinal. L-Histidinol + NAD+ <=> L-Histidinal + NADH + H+ (R03012, EC 1.1.1.23). Catalysed by histidinol dehydrogenase: hisD (K9M52_15950).
(10) L-Histidinal <=> L-Histidine. L-Histidinal + H2O + NAD+ <=> L-Histidine + NADH + H+ (R01163, EC 1.1.1.23). Catalysed by histidinol dehydrogenase: hisD.

Glycolysis (Embden-Meyerhof pathway), glucose => pyruvate (module M00001, complete in this genome):
(1) alpha-D-Glucose <=> alpha-D-Glucose 6-phosphate. ATP + alpha-D-Glucose <=> ADP + alpha-D-Glucose 6-phosphate (R01786, EC 2.7.1.2). Catalysed by glucokinase: K9M52_09165, K9M52_14140, K9M52_18300.
(2) alpha-D-Glucose 6-phosphate <=> D-Fructose 6-phosphate. Reaction R13199 (pgi), as in step 9 of module M00004.
(3) D-Fructose 6-phosphate <=> D-Fructose 1,6-bisphosphate. ATP + D-Fructose 6-phosphate <=> ADP + D-Fructose 1,6-bisphosphate (R00756, EC 2.7.1.11). Catalysed by 6-phosphofructokinase 1: pfkA (K9M52_13660).
(4) D-Fructose 1,6-bisphosphate <=> Glycerone phosphate + D-Glyceraldehyde 3-phosphate (R01068, EC 4.1.2.13). Catalysed by fructose-bisphosphate aldolase, class II: fbaA (K9M52_16150).
(5) Glycerone phosphate <=> D-Glyceraldehyde 3-phosphate. D-Glyceraldehyde 3-phosphate <=> Glycerone phosphate (R01015, EC 5.3.1.1). Catalysed by triosephosphate isomerase (TIM): tpiA (K9M52_11665).
(6) D-Glyceraldehyde 3-phosphate <=> 3-Phospho-D-glyceroyl phosphate. D-Glyceraldehyde 3-phosphate + Orthophosphate + NAD+ <=> 3-Phospho-D-glyceroyl phosphate + NADH + H+ (R01061, EC 1.2.1.12). Catalysed by glyceraldehyde 3-phosphate dehydrogenase (phosphorylating): gap (K9M52_09305).
(7) 3-Phospho-D-glyceroyl phosphate <=> 3-Phospho-D-glycerate. ATP + 3-Phospho-D-glycerate <=> ADP + 3-Phospho-D-glyceroyl phosphate (R01512, EC 2.7.2.3). Catalysed by phosphoglycerate kinase: K9M52_10350.
(8) 3-Phospho-D-glycerate <=> 2-Phospho-D-glycerate. 2-Phospho-D-glycerate <=> 3-Phospho-D-glycerate (R01518, EC 5.4.2.12). Catalysed by 2,3-bisphosphoglycerate-independent phosphoglycerate mutase: gpmI (K9M52_04660).
(9) 2-Phospho-D-glycerate <=> Phosphoenolpyruvate. 2-Phospho-D-glycerate <=> Phosphoenolpyruvate + H2O (R00658, EC 4.2.1.11). Catalysed by enolase 1/2/3: eno (K9M52_14555).
(10) Phosphoenolpyruvate <=> Pyruvate. ATP + Pyruvate <=> ADP + Phosphoenolpyruvate (R00200, EC 2.7.1.40). Catalysed by pyruvate kinase: pyk (K9M52_13665).

Heme biosynthesis, plants and bacteria, glutamate => heme (module M00121, complete in this genome):
(1) L-Glutamate <=> L-Glutamyl-tRNA(Glu). tRNA(Glu) + L-Glutamate + ATP <=> L-Glutamyl-tRNA(Glu) + Diphosphate + AMP (R05578, EC 6.1.1.17). Catalysed by glutamyl-tRNA synthetase: gltX (K9M52_11160).
(2) L-Glutamyl-tRNA(Glu) <=> (S)-4-Amino-5-oxopentanoate. L-Glutamyl-tRNA(Glu) + NADPH + H+ <=> (S)-4-Amino-5-oxopentanoate + tRNA(Glu) + NADP+ (R04109, EC 1.2.1.70). Catalysed by glutamyl-tRNA reductase: hemA (K9M52_09520).
(3) (S)-4-Amino-5-oxopentanoate <=> 5-Aminolevulinate. 5-Aminolevulinate <=> (S)-4-Amino-5-oxopentanoate (R02272, EC 5.4.3.8). Catalysed by glutamate-1-semialdehyde 2,1-aminomutase: hemL (K9M52_09380).
(4) 5-Aminolevulinate <=> Porphobilinogen. 2 5-Aminolevulinate <=> Porphobilinogen + 2 H2O (R00036, EC 4.2.1.24). Catalysed by porphobilinogen synthase: hemB (K9M52_09495).
(5) Porphobilinogen <=> Hydroxymethylbilane. 4 Porphobilinogen + H2O <=> Hydroxymethylbilane + 4 Ammonia (R00084, EC 2.5.1.61). Catalysed by hydroxymethylbilane synthase: hemC (K9M52_09515).
(6) Hydroxymethylbilane <=> Uroporphyrinogen III. Hydroxymethylbilane <=> Uroporphyrinogen III + H2O (R03165, EC 4.2.1.75). Catalysed by uroporphyrinogen-III synthase: K9M52_06075, K9M52_09510.
(7) Uroporphyrinogen III <=> Coproporphyrinogen III. Uroporphyrinogen III <=> Coproporphyrinogen III + 4 CO2 (R03197, EC 4.1.1.37). Catalysed by uroporphyrinogen decarboxylase: hemE (K9M52_09505).
(8) Coproporphyrinogen III <=> Protoporphyrinogen IX. Coproporphyrinogen III + Oxygen <=> Protoporphyrinogen IX + 2 CO2 + 2 H2O (R03220, EC 1.3.3.3). Catalysed by coproporphyrinogen III oxidase: hemF (K9M52_09500).
(9) Protoporphyrinogen IX <=> Protoporphyrin. Protoporphyrinogen IX + 3 Acceptor <=> Protoporphyrin + 3 Reduced acceptor (R12605, EC 1.3.99.-). Catalysed by protoporphyrinogen IX oxidase: K9M52_06005.
(10) Protoporphyrin <=> Heme. Protoporphyrin + Fe2+ <=> Heme + 2 H+ (R00310, EC 4.98.1.1). Catalysed by protoporphyrin/coproporphyrin ferrochelatase: hemH (K9M52_06000).

Lysine biosynthesis, DAP aminotransferase pathway, aspartate => lysine (module M00527, complete in this genome):
(1) L-Aspartate <=> 4-Phospho-L-aspartate. ATP + L-Aspartate <=> ADP + 4-Phospho-L-aspartate (R00480, EC 2.7.2.4). Catalysed by aspartate kinase: K9M52_13390, K9M52_14360; bifunctional aspartokinase / homoserine dehydrogenase 1: thrA (K9M52_05980).
(2) 4-Phospho-L-aspartate <=> L-Aspartate 4-semialdehyde. L-Aspartate 4-semialdehyde + Orthophosphate + NADP+ <=> 4-Phospho-L-aspartate + NADPH + H+ (R02291, EC 1.2.1.11). Catalysed by aspartate-semialdehyde dehydrogenase: K9M52_14260.
(3) L-Aspartate 4-semialdehyde <=> (2S,4S)-4-Hydroxy-2,3,4,5-tetrahydrodipicolinate. L-Aspartate 4-semialdehyde + Pyruvate <=> (2S,4S)-4-Hydroxy-2,3,4,5-tetrahydrodipicolinate + H2O (R10147, EC 4.3.3.7). Catalysed by 4-hydroxy-tetrahydrodipicolinate synthase: K9M52_13815, dapA (K9M52_17595).
(4) (2S,4S)-4-Hydroxy-2,3,4,5-tetrahydrodipicolinate <=> 2,3,4,5-Tetrahydrodipicolinate. 2,3,4,5-Tetrahydrodipicolinate + NAD+ + H2O <=> (2S,4S)-4-Hydroxy-2,3,4,5-tetrahydrodipicolinate + NADH + H+ (R04198, EC 1.17.1.8). Catalysed by 4-hydroxy-tetrahydrodipicolinate reductase: dapB (K9M52_16400). Alternatively: 2,3,4,5-Tetrahydrodipicolinate + NADP+ + H2O <=> (2S,4S)-4-Hydroxy-2,3,4,5-tetrahydrodipicolinate + NADPH + H+ (R04199, EC 1.17.1.8). Catalysed by 4-hydroxy-tetrahydrodipicolinate reductase: dapB.
(5) 2,3,4,5-Tetrahydrodipicolinate <=> LL-2,6-Diaminoheptanedioate. LL-2,6-Diaminoheptanedioate + 2-Oxoglutarate <=> 2,3,4,5-Tetrahydrodipicolinate + L-Glutamate + H2O (R07613, EC 2.6.1.83). Catalysed by LL-diaminopimelate aminotransferase: K9M52_14585.
(6) LL-2,6-Diaminoheptanedioate <=> meso-2,6-Diaminoheptanedioate (R02735, EC 5.1.1.7). Catalysed by diaminopimelate epimerase: dapF (K9M52_02195).
(7) meso-2,6-Diaminoheptanedioate <=> L-Lysine. meso-2,6-Diaminoheptanedioate <=> L-Lysine + CO2 (R00451, EC 4.1.1.20). Catalysed by diaminopimelate decarboxylase: lysA (K9M52_00945).

Deoxyribonucleotide biosynthesis, ADP/GDP/CDP/UDP => dATP/dGTP/dCTP/dUTP (module M00053, complete in this genome):
(1) ADP <=> dADP. dADP + Thioredoxin disulfide + H2O <=> Thioredoxin + ADP (R02017, EC 1.17.4.1). Catalysed by ribonucleoside-diphosphate reductase alpha chain: K9M52_16785; ribonucleoside-diphosphate reductase beta chain: K9M52_16790.
(2) dADP <=> dATP. ATP + dADP <=> ADP + dATP (R01137, EC 2.7.4.6). Catalysed by nucleoside-diphosphate kinase: K9M52_17315.
(3) New starting compound: GDP <=> dGDP. dGDP + Thioredoxin disulfide + H2O <=> GDP + Thioredoxin (R02019, EC 1.17.4.1). Catalysed by ribonucleoside-diphosphate reductase alpha chain: K9M52_16785; ribonucleoside-diphosphate reductase beta chain: K9M52_16790.
(4) dGDP <=> dGTP. ATP + dGDP <=> ADP + dGTP (R01857, EC 2.7.4.6). Catalysed by nucleoside-diphosphate kinase: K9M52_17315.
(5) New starting compound: CDP <=> dCDP. dCDP + Thioredoxin disulfide + H2O <=> Thioredoxin + CDP (R02024, EC 1.17.4.1). Catalysed by ribonucleoside-diphosphate reductase alpha chain: K9M52_16785; ribonucleoside-diphosphate reductase beta chain: K9M52_16790.
